AGORA2 Bifidobacterium animalis subsp animalis ATCC 25527: Arginine and proline metabolism
Organism: Bifidobacterium animalis subsp animalis ATCC 25527
19 reactions and 26 genes.

1. 5-deoxyadenosine nuclosidase (5DOAN)
   5-Deoxyadenosine + H2O -> 5-deoxyribose + Adenine  (cytosol)

2. acetylglutamate kinase (ACGK), EC 2.7.2.8
   N-acetyl-L-glutamate(2-) + ATP -> N-acetyl-L-gamma-glutamyl phosphate(3-) + ADP  (cytosol)
   Genes: 703613.4.733_19_1.peg or 703613.4.881_2.peg
   MetaNetX MNXR382

3. N-acetylornithine carbamoyltransferase (ACOCT), EC 2.1.3.9
   N(2)-acetyl-L-ornithine + Carbamoyl phosphate -> N-Acetyl-L-citrulline + phosphate  (cytosol)
   Genes: BANAN_RS04210 or WP_014697684.1
   MetaNetX MNXR8742

4. acetylornithine transaminase (ACOTA), EC 2.6.1.11
   N(2)-acetyl-L-ornithine + 2-Oxoglutarate <-> 2-acetamido-5-oxopentanoate + L-glutamate  (cytosol)
   Genes: 703613.4.732_7.peg
   MetaNetX MNXR30610

5. glutamate 5-kinase (GLU5K), EC 2.7.2.11
   ATP + L-glutamate -> ADP + L-Glutamate 5-phosphate  (cytosol)
   Genes: 703613.4.327.peg
   MetaNetX MNXR32778

6. Glutamate-5-semialdehyde dehydrogenase, reversible (G5SDr), EC 1.2.1.41
   L-Glutamate 5-phosphate + H+ + NADPH <-> L-Glutamate 5-semialdehyde + NADP+ + phosphate  (cytosol)
   Genes: 703613.4.753.peg
   MetaNetX MNXR2454

7. L-Ornithine:2-oxo-acid aminotransferase (ORNOAAT)
   2-Oxocarboxylate + Ornithine <-> L-Glutamate 5-semialdehyde + H+ + L-2-Amino acid  (cytosol)
   Genes: WP_014697289.1

8. L-ornithine:2-oxoglutarate aminotransferase (ORNAT)
   2-Oxoglutarate + Ornithine <-> 3,4-Dihydro-2H-Pyrrole-2-carboxylate + L-glutamate + H2O + H+  (cytosol)
   Genes: WP_014697289.1

9. L-Arginine:glycine amidinotransferase (ARGAMDTR)
   4-Aminobutanoate + L-arginine <-> 4-Guanidinobutanoate + Ornithine  (cytosol)
   Genes: BANAN_RS04215 or WP_014697685.1

10. ornithine transaminase (ORNTA), EC 2.6.1.13
   2-Oxoglutarate + Ornithine -> L-Glutamate 5-semialdehyde + L-glutamate  (cytosol)
   Genes: WP_014697289.1
   MetaNetX MNXR32050

11. L-Erythro-4-Hydroxyglutamate:2-Oxoglutarate Aminotransferase (EHGLAT), EC 2.6.1.1
   2-Oxoglutarate + erythro-4-hydroxy-L-glutamate(1-) -> 4-hydroxy-2-oxoglutarate(2-) + L-glutamate  (cytosol)
   Genes: BANAN_RS04735 or WP_014697897.1 or WP_014697189.1 or WP_014697233.1 or WP_014698113.1 or BANAN_RS01585 or BANAN_RS06255
   MetaNetX MNXR33771

12. gamma-glutamyl-gamma aminobutyric acid dehydrogenase (GGGABADr), EC 1.2.1.-
   gamma-glutamyl-gamma-butyraldehyde + H2O + NADP+ <-> gamma-glutamyl-gamma aminobutyric acid + 2 H+ + NADPH  (cytosol)
   Genes: BANAN_RS01110 or WP_014697152.1
   MetaNetX MNXR2598

13. Gamma-glutamyl-gamma aminobutyric acid dehydrogenase, NAD (GGGABARr), EC 1.2.1.-
   gamma-glutamyl-gamma-butyraldehyde + H2O + NAD+ <-> gamma-glutamyl-gamma aminobutyric acid + 2 H+ + NADH  (cytosol)
   Genes: BANAN_RS01110 or WP_014697152.1
   MetaNetX MNXR85589

14. methylthioadenosine nucleosidase (MTAN), EC 3.2.2.16
   5-Methylthioadenosine + H2O -> 5-Methylthio-D-ribose + Adenine  (cytosol)
   Genes: (BANAN_RS01755 or WP_014697260.1) and BANAN_RS01755
   MetaNetX MNXR3638

15. L-ProlineNADP+ 5-oxidoreductase (P5CRyr), EC 1.5.1.2
   NADP+ + L-proline <-> 1-Pyrroline-5-carboxylate + 2 H+ + NADPH  (cytosol)
   Genes: BANAN_RS05225 or WP_014697878.1
   MetaNetX MNXR7299

16. L-ProlineNAD+ 5-Oxidoreductase (PRO1x), EC 1.5.1.2, 1.5.99.8
   NAD+ + L-proline -> 1-Pyrroline-5-carboxylate + 2 H+ + NADH  (cytosol)
   Genes: WP_014697878.1 or BANAN_RS05225
   Rhea 14108; KEGG R01248; MetaNetX MNXR102303

17. Spermidine:putrescine 4-aminobutyltransferase (PSCNABT)
   Putrescine + Spermidine <-> trimethylenediaminium + Homospermidine  (cytosol)
   Genes: WP_014697450.1 or (WP_014697887.1 or WP_014697394.1)

18. Putrescine:putrescine 4-aminobutyltransferase (ammonia-forming) (PTRCABT)
   2 Putrescine <-> Homospermidine + Ammonium  (cytosol)
   Genes: WP_014697450.1

19. urease (UREA), EC 3.5.1.5
   H2O + 2 H+ + Urea -> CO2 + 2 Ammonium  (cytosol)
   MetaNetX MNXR84402